urea cycle in Pseudomonas putida KT2440
Subsystem of RA10 (SystemsBioinformatics/pub-data), a genome-scale metabolic model of Pseudomonas putida KT2440. It holds 3 reactions and 4 genes.

reaction | equation | compartment | EC | gene rule | PMID
ornithine carbamoyltransferase;ornithine carbamoyltransferase, catabolic;L-ornithine carbamoyltransferase | carbamoyl phosphate + L-ornithine <-> L-citrulline + H+ + phosphate | system | 2.1.3.3 | PP_1000 or PP_1079 | -
argininosuccinate synthase;arginosuccinate synthetase | ATP + L-aspartate + L-citrulline -> AMP + L-arginino-succinate + diphosphate + H+ | system | 6.3.4.5 | PP_1088 | -
argininosuccinate lyase;argininosuccinase | L-arginino-succinate <-> L-arginine + fumarate | system | 4.3.2.1 | PP_0184 | -